Microbial metabolism in diverse environments - Botrytis cinerea (gray mold) (part 2 of 2)
KEGG pathway bfu01120
Organism: Botrytis cinerea (gray mold) (Eukaryotes > Fungi > Ascomycetes > Leotiomycetes)
Projected from a reference pathway through KEGG orthologs, so not all of it need apply to this organism.

## Further reactions
- 2-Oxoglutarate <=> Succinyl-CoA. 2-Oxoglutarate + CoA + NAD+ <=> Succinyl-CoA + CO2 + NADH + H+ (R08549, EC 1.2.1.105). Catalysed by 2-oxoglutarate dehydrogenase E1 component: Bckgd1 (BCIN_05g01360); dihydrolipoyl dehydrogenase: BCIN_02g06400; 2-oxoglutarate dehydrogenase E2 component (dihydrolipoamide succinyltransferase): Bckgd2 (BCIN_02g06820).
- L-Glutamate <=> 4-Aminobutanoate. L-Glutamate <=> 4-Aminobutanoate + CO2 (R00261, EC 4.1.1.15). Catalysed by glutamate decarboxylase: BCIN_02g09190, BCIN_03g01040, Bcgad1 (BCIN_09g05020).
- 4-Aminobutanoate <=> Succinate semialdehyde. 4-Aminobutanoate + 2-Oxoglutarate <=> Succinate semialdehyde + L-Glutamate (R01648, EC 2.6.1.19). Catalysed by 4-aminobutyrate aminotransferase / (S)-3-amino-2-methylpropionate transaminase: Bcuga1 (BCIN_10g05230).
- L-Glutamate <=> L-Glutamyl-tRNA(Glu). tRNA(Glu) + L-Glutamate + ATP <=> L-Glutamyl-tRNA(Glu) + Diphosphate + AMP (R05578, EC 6.1.1.17). Catalysed by glutamyl-tRNA synthetase: Bcgus1 (BCIN_04g03580), Bcmse1 (BCIN_08g02510).
- 5-Aminolevulinate <=> Porphobilinogen. 2 5-Aminolevulinate <=> Porphobilinogen + 2 H2O (R00036, EC 4.2.1.24). Catalysed by porphobilinogen synthase: Bchem2 (BCIN_04g00200).
- Porphobilinogen <=> Hydroxymethylbilane. 4 Porphobilinogen + H2O <=> Hydroxymethylbilane + 4 Ammonia (R00084, EC 2.5.1.61). Catalysed by hydroxymethylbilane synthase: Bchem3 (BCIN_03g07300).
- Hydroxymethylbilane <=> Uroporphyrinogen III. Hydroxymethylbilane <=> Uroporphyrinogen III + H2O (R03165, EC 4.2.1.75). Catalysed by uroporphyrinogen-III synthase: Bchem4 (BCIN_02g05180).
- Uroporphyrinogen III <=> Precorrin 2. 2 S-Adenosyl-L-methionine + Uroporphyrinogen III <=> 2 S-Adenosyl-L-homocysteine + Precorrin 2 (R03194, EC 2.1.1.107). Catalysed by uroporphyrin-III C-methyltransferase: Bcmet1 (BCIN_06g00920).
- Precorrin 2 <=> Sirohydrochlorin. Precorrin 2 + NAD+ <=> Sirohydrochlorin + NADH + H+ (R03947, EC 1.3.1.76). Catalysed by precorrin-2 dehydrogenase / sirohydrochlorin ferrochelatase: Bcmet8 (BCIN_12g05710).
- Isocitrate <=> Glyoxylate. Isocitrate <=> Succinate + Glyoxylate (R00479, EC 4.1.3.1). Catalysed by isocitrate/methylisocitrate lyase: Bcicl1 (BCIN_09g00660), BCIN_09g01320.
- Isocitrate <=> 2-Oxoglutarate. Isocitrate + NAD+ <=> 2-Oxoglutarate + CO2 + NADH + H+ (R00709, EC 1.1.1.41). Catalysed by isocitrate dehydrogenase (NAD+): Bcidh1 (BCIN_01g07460), Bcidh2 (BCIN_07g04280).
- 3-Phospho-D-glycerate <=> 3-Phosphonooxypyruvate. 3-Phospho-D-glycerate + NAD+ <=> 3-Phosphonooxypyruvate + NADH + H+ (R01513, EC 1.1.1.95). Catalysed by D-3-phosphoglycerate dehydrogenase / 2-oxoglutarate reductase: BCIN_03g06180, BCIN_13g03220.
- D-Fructose 6-phosphate <=> D-Erythrose 4-phosphate. D-Fructose 6-phosphate + Orthophosphate <=> Acetyl phosphate + D-Erythrose 4-phosphate + H2O (R00761, EC 4.1.2.22). Catalysed by xylulose-5-phosphate/fructose-6-phosphate phosphoketolase: BCIN_05g03230, BCIN_11g01700.
- D-Ribose 5-phosphate <=> 5-Phospho-alpha-D-ribose 1-diphosphate. ATP + D-Ribose 5-phosphate <=> AMP + 5-Phospho-alpha-D-ribose 1-diphosphate (R01049, EC 2.7.6.1). Catalysed by ribose-phosphate pyrophosphokinase: BCIN_04g05060, Bcprs5 (BCIN_05g05580), Bcprs1 (BCIN_06g00790).
- L-Pipecolate <=> (S)-2,3,4,5-Tetrahydropyridine-2-carboxylate. L-Pipecolate + Oxygen <=> (S)-2,3,4,5-Tetrahydropyridine-2-carboxylate + Hydrogen peroxide (R02204, EC 1.5.3.7). Catalysed by sarcosine oxidase / L-pipecolate oxidase: Bcdao5 (BCIN_06g00740), Bcdao4 (BCIN_06g06380), Bcdao2 (BCIN_11g04320).
- Hydrogen sulfide + O-Acetyl-L-serine <=> Acetate + L-Cysteine. O-Acetyl-L-serine + Hydrogen sulfide <=> L-Cysteine + Acetate (R00897, EC 2.5.1.47). Catalysed by cysteine synthase: BCIN_05g04610, BCIN_15g02880; O-acetylhomoserine/O-acetylserine sulfhydrylase: BCIN_04g00770.
- L-Serine <=> 5,10-Methylenetetrahydromethanopterin. L-Serine + 5,6,7,8-Tetrahydromethanopterin <=> 5,10-Methylenetetrahydromethanopterin + Glycine + H2O (R09099, EC 2.1.2.1). Catalysed by glycine hydroxymethyltransferase: Bcshm2, BCIN_04g00550.
- 2-Phospho-D-glycerate <=> 3-Phospho-D-glycerate (R01518, EC 5.4.2.12). Catalysed by 2,3-bisphosphoglycerate-independent phosphoglycerate mutase: BCIN_02g06270.
- alpha-D-Glucose 6-phosphate <=> beta-D-Fructose 6-phosphate (R02740, EC 5.3.1.9). Catalysed by glucose-6-phosphate isomerase: Bcpgi1.
- Phenylacetic acid <=> 2-Hydroxyphenylacetate. Phenylacetic acid + [Reduced NADPH---hemoprotein reductase] + Oxygen <=> 2-Hydroxyphenylacetate + [Oxidized NADPH---hemoprotein reductase] + H2O (R05487, EC 1.14.14.54). Catalysed by phenylacetate 2-hydroxylase: BCIN_11g01060.
- Homogentisate <=> 4-Maleylacetoacetate. Homogentisate + Oxygen <=> 4-Maleylacetoacetate (R02519, EC 1.13.11.5). Catalysed by homogentisate 1,2-dioxygenase: BCIN_11g01050.
- 3-Fumarylpyruvate <=> Fumarate + Pyruvate. 3-Fumarylpyruvate + H2O <=> Fumarate + Pyruvate (R01085, EC 3.7.1.5). Catalysed by acylpyruvate hydrolase: BCIN_01g05530.
- Benzoate <=> 4-Hydroxybenzoate. Benzoate + [Reduced NADPH---hemoprotein reductase] + Oxygen <=> 4-Hydroxybenzoate + [Oxidized NADPH---hemoprotein reductase] + H2O (R01295, EC 1.14.14.92). Catalysed by benzoate 4-monooxygenase: BCIN_02g02100.
- 4-Hydroxybenzoate <=> Phenol. 4-Hydroxybenzoate <=> Phenol + CO2 (R01238, EC 4.1.1.61). Catalysed by flavin prenyltransferase: BCIN_15g05160.
- Formate <=> CO2. Formate + NAD+ <=> H+ + CO2 + NADH (R00519, EC 1.17.1.9). Catalysed by formate dehydrogenase: Bcfdh1 (BCIN_16g04640).
- S-(Hydroxymethyl)glutathione <=> S-Formylglutathione. S-(Hydroxymethyl)glutathione + NAD+ <=> S-Formylglutathione + NADH + H+ (R06983, EC 1.1.1.284). Catalysed by S-(hydroxymethyl)glutathione dehydrogenase / alcohol dehydrogenase: Bcsfa1 (BCIN_14g01030).
- S-Formylglutathione <=> Formate. S-Formylglutathione + H2O <=> Formate + Glutathione (R00527, EC 3.1.2.12). Catalysed by S-formylglutathione hydrolase: BCIN_10g02340.
- 5-Methyltetrahydrofolate <=> 5,10-Methylenetetrahydrofolate. 5-Methyltetrahydrofolate + NADP+ <=> 5,10-Methylenetetrahydrofolate + NADPH + H+ (R01224, EC 1.5.1.53). Catalysed by methylenetetrahydrofolate reductase (NADPH): BCIN_07g02820, BCIN_07g06360.
- D-Gluconic acid <=> 6-Phospho-D-gluconate. ATP + D-Gluconic acid <=> ADP + 6-Phospho-D-gluconate (R01737, EC 2.7.1.12). Catalysed by gluconokinase: BCIN_11g04240.
- 2-Dehydro-3-deoxy-D-gluconate <=> (4S)-4,6-Dihydroxy-2,5-dioxohexanoate. 2-Dehydro-3-deoxy-D-gluconate + NAD+ <=> (4S)-4,6-Dihydroxy-2,5-dioxohexanoate + NADH + H+ (R01542, EC 1.1.1.127). Catalysed by 2-dehydro-3-deoxy-D-gluconate 5-dehydrogenase: BCIN_01g02490.
- Xanthine <=> Urate. Xanthine + NAD+ + H2O <=> Urate + NADH + H+ (R02103, EC 1.17.1.4). Catalysed by xanthine dehydrogenase/oxidase: BCIN_12g02310, BCIN_14g05060.
- Urate <=> 5-Hydroxyisourate. Urate + Oxygen + H2O <=> 5-Hydroxyisourate + Hydrogen peroxide (R02106, EC 1.7.3.3). Catalysed by urate oxidase: BCIN_03g06830.
- 5-Hydroxyisourate <=> 5-Hydroxy-2-oxo-4-ureido-2,5-dihydro-1H-imidazole-5-carboxylate. 5-Hydroxyisourate + H2O <=> 5-Hydroxy-2-oxo-4-ureido-2,5-dihydro-1H-imidazole-5-carboxylate (R06601, EC 3.5.2.17). Catalysed by 5-hydroxyisourate hydrolase: BCIN_09g00130.
- (S)-Allantoin <=> Allantoate. (S)-Allantoin + H2O <=> Allantoate (R02425, EC 3.5.2.5). Catalysed by allantoinase: Bcdal1 (BCIN_02g05740).
- Allantoate <=> (S)-Ureidoglycolate + Urea. Allantoate + H2O <=> (S)-Ureidoglycolate + Urea (R02422, EC 3.5.3.4). Catalysed by allantoicase: Bcdal2 (BCIN_05g00650).
- Urea <=> Cyanamide. Urea <=> Cyanamide + H2O (R00778, EC 4.2.1.69). Catalysed by cyanamide hydratase: BCIN_11g04130.
- Urea <=> HCO3- + Ammonia. Urea + 2 H2O <=> HCO3- + 2 Ammonia (R13420, EC 3.5.1.5). Catalysed by urease: BCIN_05g01810.
- Ammonia <=> L-Glutamine. ATP + L-Glutamate + Ammonia <=> ADP + Orthophosphate + L-Glutamine (R00253, EC 6.3.1.2). Catalysed by glutamine synthetase: BCIN_09g00590, Bcgln1 (BCIN_14g03390).
- 1,3,7-Trimethyluric acid <=> 3,6,8-Trimethylallantoin. 1,3,7-Trimethyluric acid + Oxygen + 2 H2O <=> 3,6,8-Trimethylallantoin + CO2 + Hydrogen peroxide (R07981, EC 1.7.3.3). Catalysed by urate oxidase: BCIN_03g06830.
- Acrylic acid <=> Acrylamide. Acrylic acid + Ammonia <=> Acrylamide + H2O (R05551, EC 3.5.1.4). Catalysed by amidase: BCIN_02g05730, BCIN_03g00820, BCIN_03g08640, BCIN_06g01420, BCIN_06g05170, BCIN_09g03430, BCIN_12g00040, BCIN_12g04750, BCIN_13g00590, BCIN_13g02550, BCIN_16g00300, BCIN_16g00470.
- Sulfate <=> Adenylyl sulfate. ADP + Sulfate <=> Orthophosphate + Adenylyl sulfate (R00530, EC 2.7.7.5). Catalysed by sulfate adenylyltransferase (ADP) / ATP adenylyltransferase: BCIN_10g01090.
- 3'-Phosphoadenylyl sulfate <=> Adenylyl sulfate. 3'-Phosphoadenylyl sulfate + H2O <=> Adenylyl sulfate + Orthophosphate (R00508, EC 3.1.3.7). Catalysed by 3'(2'), 5'-bisphosphate nucleotidase: BCIN_13g01730.
- Sulfite <=> Sulfate. Sulfite + Oxygen + H2O <=> Sulfate + Hydrogen peroxide (R00533, EC 1.8.3.1). Catalysed by sulfite oxidase: Bcsox1 (BCIN_07g04460).
- O-Succinyl-L-homoserine + Hydrogen sulfide <=> L-Homocysteine + Succinate (R01288, EC 2.5.1.48). Catalysed by cystathionine gamma-synthase: BcStr2 (BCIN_02g06470).
- Hydrogen sulfide <=> S-Sulfanylglutathione. Hydrogen sulfide + Glutathione + Quinone <=> S-Sulfanylglutathione + Hydroquinone (R11929, EC 1.8.5.8). Catalysed by eukaryotic sulfide quinone oxidoreductase: BCIN_08g00090, BCIN_12g05950.
- Methanol <=> Formaldehyde. Methanol + Oxygen <=> Formaldehyde + Hydrogen peroxide (R00608, EC 1.1.3.13). Catalysed by alcohol oxidase: BCIN_03g00640, BCIN_07g03040.
- Thiosulfate <=> Sulfite. Thiosulfate + Cyanide ion <=> Sulfite + Thiocyanate (R01931, EC 2.8.1.1). Catalysed by thiosulfate/3-mercaptopyruvate sulfurtransferase: Bctum1 (BCIN_01g00880).
- D-Glucose 1-phosphate <=> UDP-glucose. UTP + D-Glucose 1-phosphate <=> Diphosphate + UDP-glucose (R00289, EC 2.7.7.9). Catalysed by UTP--glucose-1-phosphate uridylyltransferase: Bcugp1 (BCIN_01g03640).
- UDP-glucose <=> UDP-glucuronate. UDP-glucose + H2O + 2 NAD+ <=> UDP-glucuronate + 2 NADH + 2 H+ (R00286, EC 1.1.1.22). Catalysed by UDPglucose 6-dehydrogenase: BCIN_12g01170.
- O-Phospho-L-serine <=> L-Serine. O-Phospho-L-serine + H2O <=> L-Serine + Orthophosphate (R00582, EC 3.1.3.3). Catalysed by phosphoserine phosphatase: Bcser2 (BCIN_01g04260).
- Ethanol <=> Acetaldehyde. Ethanol + NADP+ <=> Acetaldehyde + NADPH + H+ (R00746, EC 1.1.1.2). Catalysed by alcohol dehydrogenase (NADP+): BCIN_03g04540, BCIN_04g01370, BCIN_06g00400, BCIN_10g05550, BCIN_11g04790, BCIN_14g01580, BCIN_16g05190.
- Ethanol <=> Acetaldehyde. Ethanol + NAD+ <=> Acetaldehyde + NADH + H+ (R00754, EC 1.1.1.1). Catalysed by S-(hydroxymethyl)glutathione dehydrogenase / alcohol dehydrogenase: Bcsfa1; alcohol dehydrogenase, propanol-preferring: BCIN_01g02880, BCIN_01g02900, BCIN_13g05580.
- D-Fructose 1-phosphate <=> Glycerone phosphate. D-Fructose 1-phosphate <=> Glycerone phosphate + D-Glyceraldehyde (R02568, EC 4.1.2.13). Catalysed by fructose-bisphosphate aldolase, class II: BCIN_07g03760, Bcfba1.
- alpha-D-Glucose <=> beta-D-Glucose (R01602, EC 5.1.3.3). Catalysed by aldose 1-epimerase: BCIN_02g07210, BCIN_04g04830.
- D-Glucono-1,5-lactone <=> D-Gluconic acid. D-Glucono-1,5-lactone + H2O <=> D-Gluconic acid (R01519, EC 3.1.1.17). Catalysed by gluconolactonase: BCIN_02g09380, BCIN_04g02390, BCIN_09g00770, BCIN_12g03370.
- beta-D-Glucose <=> beta-D-Glucose 6-phosphate. ATP + beta-D-Glucose <=> ADP + beta-D-Glucose 6-phosphate (R01600, EC 2.7.1.1). Catalysed by hexokinase: BCIN_01g09990, Bcglk (BCIN_09g04170), Bchxk (BCIN_11g05700).
- alpha-D-Glucose <=> alpha-D-Glucose 6-phosphate. ATP + alpha-D-Glucose <=> ADP + alpha-D-Glucose 6-phosphate (R01786, EC 2.7.1.1). Catalysed by hexokinase: BCIN_01g09990, Bcglk, Bchxk.
- D-Glucose 1-phosphate <=> alpha-D-Glucose 6-phosphate (R00959, EC 5.4.2.2). Catalysed by phosphoglucomutase: BCIN_11g02490.
- Benzoyl phosphate <=> Benzoate. Benzoyl phosphate + H2O <=> Benzoate + Orthophosphate (R01421, EC 3.6.1.7). Catalysed by acylphosphatase: BCIN_12g02840.
- Pyridoxine <=> Pyridoxal. Pyridoxine + NADP+ <=> Pyridoxal + NADPH + H+ (R01708, EC 1.1.1.65). Catalysed by pyridoxine 4-dehydrogenase: BCIN_11g05080, BCIN_15g05290.
- Pyridoxamine <=> Pyridoxal. Pyridoxamine + H2O + Oxygen <=> Pyridoxal + Ammonia + Hydrogen peroxide (R01710, EC 1.4.3.5). Catalysed by pyridoxamine 5'-phosphate oxidase: BCIN_12g04540, Bcpdx3 (BCIN_12g06320).
- Pyridoxine <=> Pyridoxal. Pyridoxine + Oxygen <=> Pyridoxal + Hydrogen peroxide (R01711, EC 1.4.3.5). Catalysed by pyridoxamine 5'-phosphate oxidase: BCIN_12g04540, Bcpdx3.
- L-Homoserine <=> O-Phospho-L-homoserine. ATP + L-Homoserine <=> ADP + O-Phospho-L-homoserine (R01771, EC 2.7.1.39). Catalysed by homoserine kinase: Bcthr1 (BCIN_03g05350).
- O-Phospho-L-homoserine <=> L-Threonine. O-Phospho-L-homoserine + H2O <=> L-Threonine + Orthophosphate (R01466, EC 4.2.3.1). Catalysed by threonine synthase: Bcthr4 (BCIN_13g05020).
- L-Threonine <=> Glycine. L-Threonine <=> Glycine + Acetaldehyde (R00751, EC 4.1.2.48). Catalysed by threonine aldolase: BCIN_02g03790.
- L-Homoserine <=> L-Aspartate 4-semialdehyde. L-Homoserine + NAD+ <=> L-Aspartate 4-semialdehyde + NADH + H+ (R01773, EC 1.1.1.3). Catalysed by homoserine dehydrogenase: Bchom6 (BCIN_11g00440).
- L-Homoserine <=> L-Aspartate 4-semialdehyde. L-Homoserine + NADP+ <=> L-Aspartate 4-semialdehyde + NADPH + H+ (R01775, EC 1.1.1.3). Catalysed by homoserine dehydrogenase: Bchom6.
- L-Homoserine <=> O-Succinyl-L-homoserine. Succinyl-CoA + L-Homoserine <=> CoA + O-Succinyl-L-homoserine (R01777, EC 2.3.1.46). Catalysed by homoserine O-acetyltransferase/O-succinyltransferase: Bcmet2 (BCIN_06g04010).
- Pectin <=> Pectate. Pectin + n H2O <=> n Methanol + Pectate (R02362, EC 3.1.1.11). Catalysed by pectinesterase: BCIN_01g11150, Bcpme2 (BCIN_03g03830), Bcpme1 (BCIN_08g02970), BCIN_14g00860.
- Pectate <=> Digalacturonate. Pectate + H2O <=> Digalacturonate + Pectate (R02360, EC 3.2.1.15). Catalysed by polygalacturonase: Bcpg5 (BCIN_01g07330), Bcpg6 (BCIN_02g05860), Bcpg4 (BCIN_03g01680), BcPG3 (BCIN_04g04930), Bcpg2 (BCIN_14g00610), Bcpg1 (BCIN_14g00850).
- Digalacturonate <=> D-Galacturonate. Digalacturonate + H2O <=> 2 D-Galacturonate (R07413, EC 3.2.1.67). Catalysed by galacturan 1,4-alpha-galacturonidase: BCIN_01g07250, BCIN_01g11160, Bcpgx1 (BCIN_05g02520), BCIN_06g02140, BCIN_10g06130, BCIN_12g04530.
- Pectate <=> 4-(4-Deoxy-alpha-D-gluc-4-enuronosyl)-D-galacturonate. Pectate <=> 4-(4-Deoxy-alpha-D-gluc-4-enuronosyl)-D-galacturonate + Pectate (R02361, EC 4.2.2.2). Catalysed by pectate lyase: BCIN_03g05820, BCIN_14g01630; pectate lyase: BCIN_04g00470, BCIN_10g05620.
- L-Rhamnofuranose <=> L-Rhamnono-1,4-lactone. L-Rhamnofuranose + NAD+ <=> L-Rhamnono-1,4-lactone + NADH + H+ (R03942, EC 1.1.1.173). Catalysed by L-rhamnose 1-dehydrogenase: BCIN_14g04170.
- L-Rhamnono-1,4-lactone <=> L-Rhamnonate. L-Rhamnono-1,4-lactone + H2O <=> L-Rhamnonate (R03772, EC 3.1.1.65). Catalysed by L-rhamnono-1,4-lactonase: BCIN_14g02450.
- L-Rhamnonate <=> 2-Dehydro-3-deoxy-L-rhamnonate. L-Rhamnonate <=> 2-Dehydro-3-deoxy-L-rhamnonate + H2O (R03774, EC 4.2.1.90). Catalysed by L-rhamnonate dehydratase: BCIN_14g04180.
- 2-Dehydro-3-deoxy-L-rhamnonate <=> (S)-Lactaldehyde. 2-Dehydro-3-deoxy-L-rhamnonate <=> (S)-Lactaldehyde + Pyruvate (R02261, EC 4.1.2.53). Catalysed by 2-keto-3-deoxy-L-rhamnonate aldolase: BCIN_03g00250, BCIN_14g02460.
- epsilon-Caprolactone <=> 6-Hydroxyhexanoic acid. epsilon-Caprolactone + H2O <=> 6-Hydroxyhexanoic acid (R03751, EC 3.1.1.17). Catalysed by gluconolactonase: BCIN_02g09380, BCIN_04g02390, BCIN_09g00770, BCIN_12g03370.
- 6-Hydroxyhexanoic acid <=> Adipate semialdehyde. 6-Hydroxyhexanoic acid + NADP+ <=> Adipate semialdehyde + NADPH + H+ (R05231, EC 1.1.1.2). Catalysed by alcohol dehydrogenase (NADP+): BCIN_03g04540, BCIN_04g01370, BCIN_06g00400, BCIN_10g05550, BCIN_11g04790, BCIN_14g01580, BCIN_16g05190.
- 3-Hydroxy-3-(4-methylpent-3-en-1-yl)glutaryl-CoA <=> 7-Methyl-3-oxo-6-octenoyl-CoA. 3-Hydroxy-3-(4-methylpent-3-en-1-yl)glutaryl-CoA <=> 7-Methyl-3-oxo-6-octenoyl-CoA + Acetate (R08090, EC 4.1.3.4). Catalysed by hydroxymethylglutaryl-CoA lyase: BCIN_04g04810.
- O-Phospho-L-serine <=> 3-Phosphonooxypyruvate. O-Phospho-L-serine + 2-Oxoglutarate <=> 3-Phosphonooxypyruvate + L-Glutamate (R04173, EC 2.6.1.52). Catalysed by phosphoserine aminotransferase: Bcser1 (BCIN_16g04730).
- Parathion <=> Paraoxon. Parathion + [Reduced NADPH---hemoprotein reductase] + Oxygen <=> Paraoxon + [Oxidized NADPH---hemoprotein reductase] + Sulfur + H2O (R05259, EC 1.14.14.1). Catalysed by cytochrome P450 / NADPH-cytochrome P450 reductase: BCIN_01g10380, BCIN_01g11480, BCIN_08g07040.
- Chloroacetaldehyde <=> Chloroacetic acid. Chloroacetaldehyde + NAD+ + H2O <=> Chloroacetic acid + NADH + H+ (R05286, EC 1.2.1.3). Catalysed by aldehyde dehydrogenase (NAD+): BCIN_03g01130, BCIN_13g05810.
- trans-3-Chloro-2-propene-1-ol <=> trans-3-Chloroallyl aldehyde. trans-3-Chloro-2-propene-1-ol + NAD+ <=> trans-3-Chloroallyl aldehyde + NADH + H+ (R05233, EC 1.1.1.1). Catalysed by S-(hydroxymethyl)glutathione dehydrogenase / alcohol dehydrogenase: Bcsfa1; alcohol dehydrogenase, propanol-preferring: BCIN_01g02880, BCIN_01g02900, BCIN_13g05580.
- trans-3-Chloroallyl aldehyde <=> trans-3-Chloroacrylic acid. trans-3-Chloroallyl aldehyde + H2O <=> trans-3-Chloroacrylic acid + 2 H+ (R05237, EC 1.2.1.3). Catalysed by aldehyde dehydrogenase (NAD+): BCIN_03g01130, BCIN_13g05810.
- cis-3-Chloro-2-propene-1-ol <=> cis-3-Chloroallyl aldehyde. cis-3-Chloro-2-propene-1-ol + NAD+ <=> cis-3-Chloroallyl aldehyde + NADH + H+ (R05234, EC 1.1.1.1). Catalysed by S-(hydroxymethyl)glutathione dehydrogenase / alcohol dehydrogenase: Bcsfa1; alcohol dehydrogenase, propanol-preferring: BCIN_01g02880, BCIN_01g02900, BCIN_13g05580.
- cis-3-Chloroallyl aldehyde <=> cis-3-Chloroacrylic acid. cis-3-Chloroallyl aldehyde + H2O <=> cis-3-Chloroacrylic acid + 2 H+ (R05238, EC 1.2.1.3). Catalysed by aldehyde dehydrogenase (NAD+): BCIN_03g01130, BCIN_13g05810.
- 1-Hydroxymethylnaphthalene <=> 1-Naphthaldehyde. 1-Hydroxymethylnaphthalene + NAD+ <=> 1-Naphthaldehyde + NADH + H+ (R06917, EC 1.1.1.1). Catalysed by S-(hydroxymethyl)glutathione dehydrogenase / alcohol dehydrogenase: Bcsfa1; alcohol dehydrogenase, propanol-preferring: BCIN_01g02880, BCIN_01g02900, BCIN_13g05580.
- (2-Naphthyl)methanol <=> 2-Naphthaldehyde. (2-Naphthyl)methanol + NAD+ <=> 2-Naphthaldehyde + NADH + H+ (R06927, EC 1.1.1.1). Catalysed by S-(hydroxymethyl)glutathione dehydrogenase / alcohol dehydrogenase: Bcsfa1; alcohol dehydrogenase, propanol-preferring: BCIN_01g02880, BCIN_01g02900, BCIN_13g05580.
- 2-Phenylacetamide <=> Phenylacetic acid. 2-Phenylacetamide + H2O <=> Phenylacetic acid + Ammonia (R02540, EC 3.5.1.4). Catalysed by amidase: BCIN_02g05730, BCIN_03g00820, BCIN_03g08640, BCIN_06g01420, BCIN_06g05170, BCIN_09g03430, BCIN_12g00040, BCIN_12g04750, BCIN_13g00590, BCIN_13g02550, BCIN_16g00300, BCIN_16g00470.
- Phenylacetonitrile <=> Phenylacetic acid. Phenylacetonitrile + 2 H2O <=> Phenylacetic acid + Ammonia (R07855, EC 3.5.5.1). Catalysed by nitrilase: BCIN_02g00360, BCIN_02g03010, BCIN_03g02900, BCIN_04g06870, BCIN_05g04960, BCIN_13g05670, BCIN_14g00790.
- Benzonitrile <=> Benzoate. Benzonitrile + 2 H2O <=> Benzoate + Ammonia (R05591, EC 3.5.5.1). Catalysed by nitrilase: BCIN_02g00360, BCIN_02g03010, BCIN_03g02900, BCIN_04g06870, BCIN_05g04960, BCIN_13g05670, BCIN_14g00790.
- Benzamide <=> Benzoate. Benzamide + H2O <=> Benzoate + Ammonia (R05590, EC 3.5.1.4). Catalysed by amidase: BCIN_02g05730, BCIN_03g00820, BCIN_03g08640, BCIN_06g01420, BCIN_06g05170, BCIN_09g03430, BCIN_12g00040, BCIN_12g04750, BCIN_13g00590, BCIN_13g02550, BCIN_16g00300, BCIN_16g00470.
- L-Rhamnose <=> L-Rhamnono-1,4-lactone. L-Rhamnose + NADP+ <=> L-Rhamnono-1,4-lactone + NADPH + H+ (R10788, EC 1.1.1.377, 1.1.1.378). Catalysed by L-rhamnose 1-dehydrogenase: BCIN_14g04170.
- L-Rhamnose <=> L-Rhamnono-1,4-lactone. L-Rhamnose + NAD+ <=> L-Rhamnono-1,4-lactone + NADH + H+ (R10995, EC 1.1.1.378). Catalysed by L-rhamnose 1-dehydrogenase: BCIN_14g04170.

## Other genes on the map
- BCIN_04g03710: hypothetical protein [K01796; EC 5.1.99.4]

## Modules complete in this genome
- Formaldehyde assimilation, xylulose monophosphate pathway (M00344)
- Pentose phosphate pathway (Pentose phosphate cycle) (M00004)
- Pentose phosphate pathway, oxidative phase, glucose-6P => ribulose-5P (M00006)
- Pentose phosphate pathway, non-oxidative phase, fructose-6P => ribose-5P (M00007)
- Assimilatory sulfate reduction, sulfate => H2S (M00176)
- Assimilatory nitrate reduction, nitrate => ammonia (M00531)
